One subsystem of 1950876.0 (lanl/friendlyNets), a genome-scale metabolic model of Clostridiales bacterium UBA4224: 3 reactions.
The model file names no subsystems; reactions are grouped by the subsystem or pathway that their identifiers have in BiGG, VMH, KEGG or MetaCyc, so a group may be only a fragment of its pathway.

1. RXN-9277, EC 1.14.13.-
   NADPH + O2 + H+ + 3-Octaprenyl-4-hydroxybenzoate -> 3,4-dihydroxy-5-all-trans-octaprenylbenzoate + H2O + NADP  (cytosol)

2. 3-octaprenyl-4,5-dihydroxybenzoate methyltransferase, EC 2.1.1.114
   S-Adenosyl-L-methionine + 3,4-dihydroxy-5-all-trans-octaprenylbenzoate -> S-Adenosyl-homocysteine + H+ + 3-(3,7,11,15,19,23-octamethyltetracosa-2,6,10,14,18,22-hexaenyl) -4-hydroxy-5-methoxy-benzoic acid  (cytosol)

3. RXN-9283, EC 4.1.1.-
   3-(3,7,11,15,19,23-octamethyltetracosa-2,6,10,14,18,22-hexaenyl) -4-hydroxy-5-methoxy-benzoic acid + H+ -> CO2 + 2-Octaprenyl-6-methoxyphenol  (cytosol)

Subsystem: ubiquinol-8 biosynthesis (eukaryotic)